Path2Models BMID000000142510: Ubiquinone and other terpenoid-quinone biosynthesis
Organism: Simiduia agarivorans (strain DSM 21679 / JCM 13881 / BCRC 17597 / SA1)
21 reactions and 12 genes.
The model assigns no subsystems; reactions are grouped by the KEGG pathway of their KEGG reaction, so a group may be only a fragment of its pathway. Arrows are two-way because the pipeline did not curate directions.

reaction | equation | compartment | EC | gene rule | PMID
MNXR3953_i: S-adenosyl-L-methionine:3-(all-trans-octaprenyl)benzene-1,2-diol 2-O-methyltransferase | H(+) + 2-methoxy-6-(all-trans-octaprenyl)phenol + S-adenosyl-L-homocysteine <-> S-adenosyl-L-methionine + 3-(all-trans-octaprenyl)benzene-1,2-diol | intracellular | 2.1.1.222, 2.1.1.64 | M5M_02505 | -
MNXR15867_i: R04987 | 3-(all-trans-octaprenyl)benzene-1,2-diol + H2O + NADP(+) <-> H(+) + 2-octaprenylphenol + dioxygen + NADPH | intracellular | 1.14.13.- | M5M_14640 | -
MNXR3978_i: 3-octaprenyl-4-hydroxybenzoate carboxy-lyase | H(+) + 4-hydroxy-3-octaprenylbenzoate <-> CO(2) + 2-octaprenylphenol | intracellular | 4.1.1.- | M5M_08210 or M5M_11385 | -
MNXR59754_i: 4-hydroxy-3-polyprenylbenzoate carboxy-lyase | H(+) + 4-Hydroxy-3-polyprenylbenzoate <-> CO(2) + 2-Polyprenylphenol | intracellular | 4.1.1.- | M5M_08210 or M5M_11385 | -
MNXR18370_i: 2-polyprenylphenol,NADPH:oxygen oxidoreductase (6-hydroxylating) | H2O + NADP(+) + 2-Polyprenyl-6-hydroxyphenol <-> H(+) + dioxygen + 2-Polyprenylphenol + NADPH | intracellular | - | M5M_14640 | -
MNXR120_i: 4-Hydroxyphenylpyruvate:oxygen oxidoreductase (hydroxylating,decarboxylating) | CO(2) + homogentisate <-> 3-(4-hydroxyphenyl)pyruvate + dioxygen | intracellular | 1.13.11.27 | M5M_14900 | -
MNXR32524_i: L-tyrosine:2-oxoglutarate aminotransferase | 2-oxoglutarate + L-tyrosine zwitterion <-> 3-(4-hydroxyphenyl)pyruvate + L-glutamate | intracellular | 2.6.1.1, 2.6.1.5, 2.6.1.57, 2.6.1.9 | M5M_17230 | -
MNXR60918_i: R08775 | H2O + NADP(+) + 2-Polyprenyl-3-methyl-5-hydroxy-6-methoxy-1,4-benzoquinone <-> H(+) + dioxygen + NADPH + 2-Polyprenyl-3-methyl-6-methoxy-1,4-benzoquinone | intracellular | 1.14.13.- | M5M_15585 | -
MNXR60917_i: R08774 | S-adenosyl-L-homocysteine + 2-Polyprenyl-3-methyl-6-methoxy-1,4-benzoquinone <-> S-adenosyl-L-methionine + 2-Polyprenyl-6-methoxy-1,4-benzoquinone | intracellular | 2.1.1.201 | M5M_14650 | -
MNXR18374_i: R08773 | H2O + 2-Polyprenyl-6-methoxy-1,4-benzoquinone <-> dioxygen + 2-Polyprenyl-6-methoxyphenol | intracellular | 1.14.13.- | M5M_14175 | -
MNXR18371_i: S-adenosyl-L-methionine:3-polyprenylcatechol 1-O-methyltransferase | H(+) + S-adenosyl-L-homocysteine + 2-Polyprenyl-6-methoxyphenol <-> S-adenosyl-L-methionine + 2-Polyprenyl-6-hydroxyphenol | intracellular | 2.1.1.222 | M5M_02505 | -
MNXR60921_i: R08781 | S-adenosyl-L-homocysteine + Ubiquinone <-> S-adenosyl-L-methionine + 2-Polyprenyl-3-methyl-5-hydroxy-6-methoxy-1,4-benzoquinone | intracellular | 2.1.1.114, 2.1.1.64 | M5M_02505 | -
MNXR59897_i: R05614 | H(+) + S-adenosyl-L-homocysteine + Ubiquinone-8 <-> S-adenosyl-L-methionine + 5-hydroxy-6-methoxy-3-methyl-2-octaprenyl-1,4-benzoquinone | intracellular | 2.1.1.64 | M5M_02505 | -
MNXR60302_i: R06859 | H(+) + Phylloquinone + S-adenosyl-L-homocysteine <-> S-adenosyl-L-methionine + demethylphylloquinone | intracellular | 2.1.1.163 | M5M_14650 | -
MNXR59755_i: S-adenosyl-L-methione:demethylmenaquinone methyltransferase | H(+) + S-adenosyl-L-homocysteine + Menaquinone <-> S-adenosyl-L-methionine + 2-Demethylmenaquinone | intracellular | 2.1.1.163 | M5M_14650 | -
MNXR56039_i: methyltransferase | H(+) + S-adenosyl-L-homocysteine + 2-Octaprenyl-3-methyl-6-methoxy-1,4-benzoquinone <-> S-adenosyl-L-methionine + 6-methoxy-2-octaprenyl-1,4-benzoquinone | intracellular | 2.1.1.163, 2.1.1.201 | M5M_14650 | -
MNXR36135_i: R04989 | 2-methoxy-6-(all-trans-octaprenyl)phenol + dioxygen + NADPH <-> 6-methoxy-2-octaprenyl-1,4-benzoquinone + H2O + NADP(+) | intracellular | 1.14.13.- | M5M_14175 | -
MNXR59753_i: R04984 | H(+) + H2O + NADP(+) + 2-Hexaprenyl-3-methyl-5-hydroxy-6-methoxy-1,4-benzoquinone <-> H(+) + dioxygen + NADPH + 2-Hexaprenyl-3-methyl-6-methoxy-1,4-benzoquinone | intracellular | 1.14.13.- | M5M_15585 | -
MNXR1161_i: chorismate pyruvate-lyase (4-hydroxybenzoate-forming) | 4-hydroxybenzoate + pyruvate <-> chorismate(2-) | intracellular | 4.1.3.40 | M5M_12705 | -
MNXR59756_i: Polyisopentenylpyrolinate:4-hydroxybenzoate nonaprenyltransferase | H(+) + diphosphate(3-) + 4-Hydroxy-3-polyprenylbenzoate <-> 4-hydroxybenzoate + all-trans-Polyprenyl diphosphate | intracellular | 2.5.1.-, 2.5.1.39 | M5M_12695 or M5M_12700 | -
MNXR55621_i: all-trans-octaprenyl-diphosphate:4-hydroxybenzoate 3-octaprenyltransferase | 4-hydroxybenzoate + all-trans-Octaprenyl diphosphate <-> diphosphate(3-) + 4-hydroxy-3-octaprenylbenzoate | intracellular | 2.5.1.-, 2.5.1.39 | M5M_12695 or M5M_12700 | -

Genes: M5M_02505, M5M_14640, M5M_08210, M5M_11385, M5M_12705, M5M_14900, M5M_12695, M5M_12700, M5M_14650, M5M_15585, M5M_14175, M5M_17230